Path2Models BMID000000142176: Sulfur metabolism
Organism: Gardnerella vaginalis (strain HMP9231)
2 reactions and 2 genes.
The model assigns no subsystems; reactions are grouped by the KEGG pathway of their KEGG reaction, so a group may be only a fragment of its pathway. Arrows are two-way because the pipeline did not curate directions.

1. O3-acetyl-L-serine:hydrogen-sulfide 2-amino-2-carboxyethyltransferase, EC 2.5.1.47, 2.5.1.49, 2.5.1.65, 4.2.99.8
   acetate + L-cysteine zwitterion <=> O-acetyl-L-serine zwitterion + hydrogen sulfide  (intracellular)
   Genes: HMPREF9231_0553

2. acetyl-CoA:L-serine O-acetyltransferase, EC 2.3.1.30
   CoA + O-acetyl-L-serine zwitterion <=> acetyl-CoA(4-) + L-serine  (intracellular)
   Genes: HMPREF9231_0552

Genes: HMPREF9231_0553, HMPREF9231_0552